Unassigned in Desulfitobacterium hafniense Y51
Subsystem of AGORA2 Desulfitobacterium hafniense Y51, a genome-scale metabolic model of Desulfitobacterium hafniense Y51, version 2.01. It holds 5 reactions and 3 genes.

1. Propanoate:CoA ligase (AMP-forming) irreversible (r0318i)
   ATP + proton + Propionate -> Propinol adenylate + Diphosphate  (cytosol)
   Genes: DSY_RS02795

2. Propinol Adenylate:Coa Ligase (AMP-Forming) Ec:6.2.1.17 Ec:6.2.1.1 (r0220)
   Propinol adenylate + Coenzyme A <-> AMP + proton + Propanoyl-CoA  (cytosol)
   Genes: DSY_RS02795
   MetaNetX MNXR5630

3. ATP:(R)-Glycerate 3-Phosphotransferase Ec:2.7.1.31 (r0339)
   ATP + D-glycerate -> 3-Phospho-D-glycerate + ADP + proton  (cytosol)
   Genes: DSY_RS11310
   MetaNetX MNXR2756

4. Isocitrate:NADP+ Oxidoreductase (Decarboxylating) Ec:1.1.1.42 (r0422)
   Isocitrate + Nicotinamide adenine dinucleotide phosphate <-> oxalatosuccinate(3-) + proton + Nicotinamide adenine dinucleotide phosphate - reduced  (cytosol)
   Genes: DSY_RS20620
   KEGG R01899; MetaNetX MNXR105340

5. Oxalosuccinate:NADP+ Oxidoreductase (Decarboxylating) Ec:1.1.1.42 (r0082)
   oxalatosuccinate(3-) + proton -> 2-Oxoglutarate + Carbon dioxide  (cytosol)
   Genes: DSY_RS20620
   KEGG R00268; MetaNetX MNXR105305